# Glutathione metabolism - Rhodococcus sp. NyZ502
KEGG pathway rhny00480
Organism: Rhodococcus sp. NyZ502 (Prokaryotes > Bacteria > Actinomycetota > Rhodococcus)
Derived from the reference map by orthology, which does not show that the pathway is active here.
Only part of this genome's gene assignments is listed here.
Class: Metabolism > Metabolism of other amino acids

Reactions
* L-Glutamate => gamma-L-Glutamyl-L-cysteine. ATP + L-Glutamate + L-Cysteine <=> ADP + Orthophosphate + gamma-L-Glutamyl-L-cysteine (R00894, EC 6.3.2.2). Catalysed by glutamate---cysteine ligase: egtA (ACBG85_20570); glutamate---cysteine ligase / carboxylate-amine ligase: ACBG85_07475.
* Cys-Gly => Glycine + L-Cysteine. Cys-Gly + H2O <=> L-Cysteine + Glycine (R00899, EC 3.4.11.2). Catalysed by aminopeptidase N: pepN (ACBG85_15220), pepN (ACBG85_18045).
* R-S-Cysteinylglycine => S-Substituted L-cysteine + Glycine. R-S-Cysteinylglycine + H2O <=> S-Substituted L-cysteine + Glycine (R04951, EC 3.4.11.2). Catalysed by aminopeptidase N: pepN.
* NADP+ => NADPH. 6-Phospho-D-gluconate + NADP+ <=> D-Ribulose 5-phosphate + CO2 + NADPH + H+ (R01528, EC 1.1.1.44). Catalysed by 6-phosphogluconate dehydrogenase: gnd (ACBG85_00015), gndA (ACBG85_14560).
* NADP+ => NADPH. beta-D-Glucose 6-phosphate + NADP+ <=> D-Glucono-1,5-lactone 6-phosphate + NADPH + H+ (R02736, EC 1.1.1.363, 1.1.1.49). Catalysed by glucose-6-phosphate 1-dehydrogenase: zwf (ACBG85_14270).
